sucrose degradation VII (sucrose 3-dehydrogenase) in an organism or community that the file does not name
Subsystem of ER (cumbof/muODE), a genome-scale metabolic model of an organism or community that the file does not name. It holds 3 reactions and 1 gene.

reaction | equation | compartment | EC | gene rule | PMID
rxn00547_c0: ATP:D-fructose 6-phosphotransferase | ATP + D-Fructose => H+ + ADP + D-fructose-6-phosphate | cytosol | 2.7.1.1, 2.7.1.2 | CP001107_1_2601 | -
rxn15081_c0: ATP:D-fructose 6-phosphotransferase | ATP + D-Fructose => H+ + ADP + 6-O-phosphonato-beta-D-fructofuranose | cytosol | 2.7.1.1, 2.7.1.2 | CP001107_1_2601 | -
rxn15435_c0: ATP:D-fructose 6-phosphotransferase | ATP + FRUCTOSE => H+ + ADP + 6-O-phosphonato-beta-D-fructofuranose | cytosol | 2.7.1.1, 2.7.1.2 | CP001107_1_2601 | -